Cardiolipin Biosynthesis CL(10:0(3-OH)/i-19:0/10:0(3-OH)/i-19:0) (SMP0670055)

Organism: Escherichia coli (strain UTI89 / UPEC)
Category: Metabolite Pathway / Metabolic
Propagated by homology from SMP0641360

Summary:
Phospholipids are membrane components in E. coli. The major phospholipids of E. coli are phosphatidylethanolamine, phosphatidylglycerol, and cardiolipin. All phospholipids contain sn-glycerol-3-phosphate esterified with fatty acids at the sn-1 and sn-2 positions. The reaction starts from a glycerone phosphate (dihydroxyacetone phosphate) produced in glycolysis. The glycerone phosphate is transformed into an sn-glycerol 3-phosphate (glycerol 3 phosphate) by NADPH-driven glycerol-3-phosphate dehydrogenase. sn-Glycerol 3-phosphate is transformed to a 1-acyl-sn-glycerol 3-phosphate (lysophosphatidic acid). This can be achieved by an sn-glycerol-3-phosphate acyltransferase that interacts either with a long-chain acyl-CoA or with an acyl-[acp]. The 1-acyl-sn-glycerol 3-phosphate is transformed into a 1,2-diacyl-sn-glycerol 3-phosphate (phosphatidic acid) through a 1-acylglycerol-3-phosphate O-acyltransferase. This compound is then converted into a CPD-diacylglycerol through a CTP phosphatidate cytididyltransferase. CPD-diacylglycerol can be transformed either into an L-1-phosphatidylserine or an L-1-phosphatidylglycerol-phosphate through a phosphatidylserine synthase or a phosphatidylglycerophosphate synthase, respectively. The L-1-phosphatidylserine transforms into L-1-phosphatidylethanolamine through a phosphatidylserine decarboxylase. On the other hand, L-1-phosphatidylglycerol-phosphate gets transformed into an L-1-phosphatidyl-glycerol through a phosphatidylglycerophosphatase. These 2 products combine to produce a cardiolipin and an ethanolamine. The L-1 phosphatidyl-glycerol can also interact with cardiolipin synthase resulting in a glycerol and a cardiolipin.

References:
PMID 16585510